Valine, leucine and isoleucine degradation in an organism or community that the file does not name
Subsystem of iRC1080-Chapman2 (AaronGao95/MNA), a genome-scale metabolic model of an organism or community that the file does not name. It holds 33 reactions and 21 genes.

reaction | equation | compartment | EC | gene rule | PMID
HMGL: hydroxymethylglutaryl-coa lyase | Hydroxymethylglutaryl-CoA → Acetoacetate + Acetyl-CoA + H+ | mitochondria | 4.1.3.4 | CRv4_Au5.s12.g2789.t1 | -
MGC: methylglutaconyl-coa hydratase | Hydroxymethylglutaryl-CoA ⇌ 3-Methylglutaconyl-CoA + H2O | mitochondria | - | CRv4_Au5.s2.g8635.t1 | -
MHGS: hydroxymethylglutaryl-coa synthase | Acetoacetyl-CoA + Acetyl-CoA + H2O → CoA + Hydroxymethylglutaryl-CoA | cytosol | 2.3.3.10 | CRv4_Au5.s16.g6630.t1 | -
OIVD3m: 2-oxoisovalerate dehydrogenase (acylating; 3-methyl-2-oxopentanoate), mitochondrial | (S)-3-Methyl-2-oxopentanoate + CoA + NAD+ → (S)-2-Methylbutanoyl-CoA + CO2 + NADH | mitochondria | 1.2.1, 1.2.1.25 | CRv4_Au5.s6.g13618.t1 or CRv4_Au5.s12.g3863.t1 or CRv4_Au5.s4.g11844.t1 | -
MCDH(2mb2coa): 2-methylacyl-coa dehydrogenase, trans-2-Methylbut-2-enoyl-CoA forming | (S)-2-Methylbutanoyl-CoA + FAD → trans-2-Methylbut-2-enoyl-CoA + FADH2 | mitochondria | - | CRv4_Au5.s6.g13324.t1 | -
ECH(3hmbcoa): enoyl-coa hydratase, 3-Hydroxy-2-methylbutyryl-CoA forming | trans-2-Methylbut-2-enoyl-CoA + H2O → (S)-3-Hydroxy-2-methylbutyryl-CoA | mitochondria | - | CRv4_Au5.s10.g896.t1 | -
HMNOS: (2S,3S)-3-hydroxy-2-methylbutanoyl-CoA:NAD+ oxidoreductase | (S)-3-Hydroxy-2-methylbutyryl-CoA + NAD+ ⇌ 2-Methyl-3-acetoacetyl-CoA + H+ + NADH | mitochondria | - | CRv4_Au5.s16.g6952.t1 or CRv4_Au5.s17.g7577.t1 or CRv4_Au5.s6.g13556.t1 or CRv4_Au5.s6.g13557.t1 | -
ACCAT: Acetyl-CoA C-acyltransferase | 2-Methyl-3-acetoacetyl-CoA + CoA → Acetyl-CoA + Propanoyl-CoA | mitochondria | - | CRv4_Au5.s17.g7516.t1 | -
PDHe3mr: dihydrolipoamide dehydrogenase (E3), mitochondrial | Dihydrolipoamide + NAD+ ⇌ H+ + Lipoamide + NADH | mitochondria | - | CRv4_Au5.s31.g11386.t1 | -
MOD(2mbdhl): 3-methyl-2-oxobutanoate dehydrogenase, 2-Methyl-1-hydroxybutyl-ThPP transforming | 2-Methyl-1-hydroxybutyl-ThPP + Lipoamide → S-(2-Methylbutanoyl)-dihydrolipoamide + Thiamine diphosphate | mitochondria | - | CRv4_Au5.s12.g3863.t1 and CRv4_Au5.s6.g13618.t1 | -
DHRT(2mbcoa): dihydrolipoyllysine-residue (2-methylpropanoyl)transferase, 2-Methylbutanoyl-CoA forming | S-(2-Methylbutanoyl)-dihydrolipoamide + CoA → (S)-2-Methylbutanoyl-CoA + Dihydrolipoamide | mitochondria | - | CRv4_Au5.s4.g11844.t1 | -
MOD: 3-methyl-2-oxobutanoate dehydrogenase | 3-Methyl-2-oxobutanoate + H+ + Thiamine diphosphate → 2-Methyl-1-hydroxypropyl-ThPP + CO2 | mitochondria | 1.2.4.4 | CRv4_Au5.s12.g3863.t1 and CRv4_Au5.s6.g13618.t1 | -
MOD(2mhop): 3-methyl-2-oxobutanoate dehydrogenase, 2-Methyl-1-hydroxypropyl-ThPP transforming | 2-Methyl-1-hydroxypropyl-ThPP + Lipoamide → S-(2-Methylpropanoyl)-dihydrolipoamide + Thiamine diphosphate | mitochondria | - | CRv4_Au5.s12.g3863.t1 and CRv4_Au5.s6.g13618.t1 | -
DHRT(ibcoa): dihydrolipoyllysine-residue (2-methylpropanoyl)transferase, Isobutyryl-CoA forming | S-(2-Methylpropanoyl)-dihydrolipoamide + CoA → Dihydrolipoamide + Isobutyryl-CoA | mitochondria | - | CRv4_Au5.s4.g11844.t1 | -
MCDH: 2-methylacyl-coa dehydrogenase, 2-Methylprop-2-enoyl-CoA forming | FAD + Isobutyryl-CoA → 2-Methylprop-2-enoyl-CoA + FADH2 | mitochondria | - | CRv4_Au5.s6.g13324.t1 | -
ECH(3hibutcoa): enoyl-coa hydratase, 3-Hydroxyisobutyryl-CoA forming | 2-Methylprop-2-enoyl-CoA + H2O → (S)-3-Hydroxyisobutyryl-CoA | mitochondria | - | CRv4_Au5.s10.g896.t1 | -
HIBH: 3-hydroxyisobutyryl-coa hydrolase, mitochondrial | (S)-3-Hydroxyisobutyryl-CoA + H2O → (S)-3-Hydroxyisobutyrate + CoA + H+ | mitochondria | 3.1.2.4 | CRv4_Au5.s13.g5040.t1 | -
HMNO: 3-Hydroxy-2-methylpropanoate:NAD+ oxidoreductase | (S)-3-Hydroxyisobutyrate + NAD+ ⇌ H+ + (S)-Methylmalonate semialdehyde + NADH | mitochondria | 1.1.1.31, 1.1.1.35 | CRv4_Au5.s16.g6744.t1 or CRv4_Au5.s16.g6952.t1 or CRv4_Au5.s17.g7577.t1 or CRv4_Au5.s6.g13556.t1 or CRv4_Au5.s6.g13557.t1 | -
ALDH: aldehyde dehydrogenase (NAD+) | H2O + (S)-Methylmalonate semialdehyde + NAD+ → 2 H+ + Methylmalonate + NADH | mitochondria | 1.2.1.3 | CRv4_Au5.s12.g3076.t1 | -
MMSDH: methylmalonate-semialdehyde dehydrogenase (acylating) | CoA + (S)-Methylmalonate semialdehyde + NAD+ → CO2 + NADH + Propanoyl-CoA | mitochondria | 1.2.1.27 | CRv4_Au5.s16.g6565.t1 | -
MOD(3mop): 3-methyl-2-oxobutanoate dehydrogenase, 3-Methyl-2-oxopentanoate transforming | (S)-3-Methyl-2-oxopentanoate + H+ + Thiamine diphosphate → 2-Methyl-1-hydroxybutyl-ThPP + CO2 | mitochondria | - | CRv4_Au5.s12.g3863.t1 and CRv4_Au5.s6.g13618.t1 | -
MOD(4mop): 3-methyl-2-oxobutanoate dehydrogenase, 4-Methyl-2-oxopentanoate transforming | 4-Methyl-2-oxopentanoate + H+ + Thiamine diphosphate → 3-Methyl-1-hydroxybutyl-ThPP + CO2 | mitochondria | - | CRv4_Au5.s12.g3863.t1 and CRv4_Au5.s6.g13618.t1 | -
MOD(3mhtpp): 3-methyl-2-oxobutanoate dehydrogenase, 3-Methyl-1-hydroxybutyl-ThPP transforming | 3-Methyl-1-hydroxybutyl-ThPP + Lipoamide → S-(3-Methylbutanoyl)-dihydrolipoamide + Thiamine diphosphate | mitochondria | - | CRv4_Au5.s12.g3863.t1 and CRv4_Au5.s6.g13618.t1 | -
DHRT(ivcoa): dihydrolipoyllysine-residue (2-methylpropanoyl)transferase, Isovaleryl-CoA forming | S-(3-Methylbutanoyl)-dihydrolipoamide + CoA → Dihydrolipoamide + Isovaleryl-CoA | mitochondria | - | CRv4_Au5.s4.g11844.t1 | -
IVCDH: isovaleryl-coa dehydrogenase | FAD + Isovaleryl-CoA → 3-Methylbut-2-enoyl-CoA + FADH2 | mitochondria | - | CRv4_Au5.s6.g13324.t1 | -
ECH(3hivcoa): enoyl-coa hydratase, 3-Hydroxyisovaleryl-CoA forming | 3-Methylbut-2-enoyl-CoA + H2O ⇌ 3-Hydroxyisovaleryl-CoA | mitochondria | - | CRv4_Au5.s10.g896.t1 | -
MCTC: methylcrotonoyl-coa carboxylase | 3-Methylbut-2-enoyl-CoA + ATP + Bicarbonate → 3-Methylglutaconyl-CoA + ADP + Phosphate | mitochondria | 6.4.1.4 | CRv4_Au5.s13.g4932.t1 and CRv4_Au5.s3.g10770.t1 | -
BCTA: branched-chain-amino-acid transaminase | (S)-3-Methyl-2-oxopentanoate + L-Glutamate ⇌ 2-Oxoglutarate + L-Isoleucine | cytosol | - | CRv4_Au5.s10.g799.t1 | -
BCTA(glu): branched-chain-amino-acid transaminase, glutamate forming | 2-Oxoglutarate + L-Leucine ⇌ 4-Methyl-2-oxopentanoate + L-Glutamate | cytosol | - | CRv4_Au5.s10.g799.t1 | -
BCTA(val): branched-chain-amino-acid transaminase, valine forming | 2-Oxoglutarate + L-Valine → 3-Methyl-2-oxobutanoate + L-Glutamate | cytosol | - | CRv4_Au5.s10.g799.t1 | -
BCTA(glu)h: branched-chain-amino-acid transaminase, glutamate forming, chloroplast | 2-Oxoglutarate + L-Leucine ⇌ 4-Methyl-2-oxopentanoate + L-Glutamate | chloroplast | - | CRv4_Au5.s10.g799.t1 | -
BCTAh: branched-chain-amino-acid transaminase, chloroplast | (S)-3-Methyl-2-oxopentanoate + L-Glutamate ⇌ 2-Oxoglutarate + L-Isoleucine | chloroplast | 2.6.1.42 | CRv4_Au5.s10.g799.t1 | -
BCTA(val)h: branched-chain-amino-acid transaminase, valine forming, chloroplast | 2-Oxoglutarate + L-Valine → 3-Methyl-2-oxobutanoate + L-Glutamate | chloroplast | - | CRv4_Au5.s10.g799.t1 | -